Reactions with no subsystem in Lactobacillus sp. UBA5804 (part 1 of 2)
Subsystem of Lactobacillus sp. UBA5804 (Tjmoutinho/Lactobacillus), a genome-scale metabolic model of Lactobacillus sp. UBA5804. It holds 238 reactions and 153 genes.

1. isohexadecanoyl-lipoteichoic acid synthesis (n=24), linked, unsubstituted, EC 2.7.8.12
   24 CDPglycerol + Diglucosyl-1,2 diisohexadecanoylglycerol ⇌ 24 CMP + 24 H+ + Isohexadecanoyllipoteichoic acid (n=24), linked, unsubstituted  (cytosol)
   Genes: 1946728_._3_._peg_._1104

2. isohexadecanoyl-lipoteichoic acid synthesis (n=24), unlinked, D-alanine substituted
   24 ATP + 24 D-Alanine + Isohexadecanoyllipoteichoic acid (n=24), linked, unsubstituted → 24 PPi + 24 AMP + 48 H+ + Isohexadecanoyllipoteichoic acid (n=24), linked, D-alanine substituted  (cytosol)
   Genes: 1946728_._3_._peg_._773

3. isohexadecanoyl-lipoteichoic acid synthesis (n=24), linked, glucose substituted, EC 2.4.1.52
   24 UDP-glucose + Isohexadecanoyllipoteichoic acid (n=24), linked, unsubstituted ⇌ 24 UDP + Isohexadecanoyllipoteichoic acid (n=24), linked, glucose substituted  (cytosol)
   Genes: 1946728_._3_._peg_._1108

4. [Acyl-carrier-protein] acetyltransferase
   CoA + Myristoyl-ACP ⇌ Myristoyl-CoA + ACP  (cytosol)
   Genes: 1946728_._3_._peg_._467

5. stearyl-ACP:[acyl-carrier-protein] transferase, EC 2.3.1.3
   CoA + H+ + Octodecanoyl-ACP ⇌ strcoa + ACP  (cytosol)
   Genes: 1946728_._3_._peg_._467

6. 13-methyl-tetra-decanoyl-ACP:[acyl-carrier-protein] transferase, EC 2.3.1.0
   CoA + 2 H+ + 13-methyl-tetra-decanoyl-ACP ⇌ fa3coa + ACP  (cytosol)
   Genes: 1946728_._3_._peg_._467

7. 2-methylbutanoyl-CoA:[acyl-carrier-protein] transferase, EC 2.3.1.0
   2-Methylbutyryl-CoA + ACP ⇌ CoA + H+ + 2-methylbutyryl-ACP  (cytosol)
   Genes: 1946728_._3_._peg_._467

8. 4-methyl-3-oxo-hexanoyl-ACP:malonyl-[acyl-carrier-protein] C-acyltransferase (decarboxylating), EC 2.3.1.0
   Malonyl-acyl-carrierprotein- + 2-methylbutyryl-ACP → CO2 + ACP + 4-methyl-3-oxo-hexanoyl-ACP  (cytosol)
   Genes: 1946728_._3_._peg_._465 and 1946728_._3_._peg_._469

9. 2-methylpropionyl-CoA:[acyl-carrier-protein] transferase, EC 2.3.1.0
   Isobutyryl-CoA + ACP ⇌ CoA + H+ + isobutyryl-ACP  (cytosol)
   Genes: 1946728_._3_._peg_._467

10. 2-methylpropionyl-ACP:malonyl-[acyl-carrier-protein] C-acyltransferase (decarboxylating), EC 2.3.1.0
   Malonyl-acyl-carrierprotein- + isobutyryl-ACP → CO2 + ACP + 4-methyl-3-oxo-pentanoyl-ACP  (cytosol)
   Genes: 1946728_._3_._peg_._465 and 1946728_._3_._peg_._469

11. 14-methyl-hexa-decanoyl-ACP:[acyl-carrier-protein] transferase, EC 2.3.1.0
   CoA + 2 H+ + 14-methyl-hexa-decanoyl-ACP ⇌ fa12coa + ACP  (cytosol)
   Genes: 1946728_._3_._peg_._467

12. anteisoheptadecanoyl-glycerol-3-phosphate O-acyltransferase, EC 2.3.1.15
   Glycerol-3-phosphate + fa12coa → CoA + 1-anteisoheptadecanoyl-sn-glycerol 3-phosphate  (cytosol)

13. anteisoheptadecanoyl-1-acylglycerol-3-phosphate O-acyltransferase, EC 2.3.1.51
   fa12coa + 1-anteisoheptadecanoyl-sn-glycerol 3-phosphate → CoA + H+ + 1,2-dianteisoheptadecanoyl-sn-glycerol 3-phosphate  (cytosol)

14. anteisoheptadecanoyl-phosphatidate cytidylyltransferase, EC 2.7.7.41
   CTP + 1,2-dianteisoheptadecanoyl-sn-glycerol 3-phosphate ⇌ PPi + H+ + CDP-1,2-dianteisoheptadecanoylglycerol  (cytosol)
   Genes: 1946728_._3_._peg_._957

15. anteisoheptadecanoyl-CDPdiacylglycerol:sn-glycerol-3-phosphate 3-phosphatidyltransferase, EC 2.7.8.5
   Glycerol-3-phosphate + CDP-1,2-dianteisoheptadecanoylglycerol ⇌ CMP + Dianteisoheptadecanoylphosphatidylglycerophosphate  (cytosol)
   Genes: 1946728_._3_._peg_._46 or 1946728_._3_._peg_._9

16. anteisoheptadecanoyl-Phosphatidylglycerophosphate phosphohydrolase, EC 3.1.3.27
   H2O + Dianteisoheptadecanoylphosphatidylglycerophosphate → Phosphate + H+ + Dianteisoheptadecanoylphosphatidylglycerol  (cytosol)

17. anteisoheptadecanoyl-cardiolipin synthase
   2 Dianteisoheptadecanoylphosphatidylglycerol → Glycerol + Anteisoheptadecanoylcardiolipin (B. subtilis)  (cytosol)

18. GramPositiveBiomass auto biomass
   41.2914 ATP + 0.00793966 NAD + 0.00793966 NADP + 0.00793966 CoA + 0.00793966 FAD + 0.00793966 Pyridoxal phosphate + 0.00793966 S-Adenosyl-L-methionine + 0.261005 L-Glutamate + 0.00793966 Heme + 0.00793966 Mn2+ + 0.409331 Glycine + 0.00793966 Zn2+ + 0.267561 L-Alanine + 0.0424026 GTP + 0.323695 L-Lysine + 0.148326 L-Aspartate + 0.00793966 GSH + 0.00793966 Sulfate + 0.193398 L-Arginine + 0.0261242 CTP + 0.261005 L-Glutamine + 0.216753 L-Serine + 0.00793966 TPP + 0.00793966 Cu2+ + 0.113498 L-Methionine + 0.0282247 UTP + 0.00793966 Ca2+ + 0.0544956 L-Tryptophan + 0.176189 L-Phenylalanine + 41.257 H+ + 0.11104 L-Tyrosine + 0.056954 L-Cysteine + 0.00793966 Tetrahydrofolate + 0.00793966 Cl- + 0.34746 L-Leucine + 0.0153082 dATP + 0.00793966 Putrescine + 0.0819482 L-Histidine + 0.161028 L-Proline + 0.148326 L-Asparagine + 0.00793966 Co2+ + 0.307716 L-Valine + 0.186842 L-Threonine + 0.00793966 Calomide + 0.00793966 10-Formyltetrahydrofolate + 0.00793966 K+ + 0.00793966 Riboflavin + 0.0115671 dGTP + 0.00793966 Mg + 0.00793966 Spermidine + 0.270429 L-Isoleucine + 0.00793966 5-Methyltetrahydrofolate + 0.0115671 dCTP + 0.0153082 TTP + 0.00793966 Siroheme + 0.00180606 Bactoprenyl diphosphate + 0.00793966 Fe2+ + 0.00793966 fe3 + 0.00180606 tcam + 0.00793966 ACP + 0.00793966 2-Demethylmenaquinone 8 + 0.00793966 Menaquinone 8 + 0.00858713 phosphatidylethanolamine dioctadecanoyl + 0.00858713 Phosphatidylglycerol dioctadecanoyl + 0.00793966 Ubiquinone-8 + 0.00180606 Peptidoglycan polymer (n subunits) + 0.00180606 glycerol teichoic acid (n=45), linked, unsubstituted + 0.00180606 glycerol teichoic acid (n=45), linked, D-ala substituted + 0.00180606 glycerol teichoic acid (n=45), linked, glucose substituted + 0.00858713 Diisoheptadecanoylphosphatidylethanolamine + 0.00858713 Dianteisoheptadecanoylphosphatidylethanolamine + 0.00858713 Diisoheptadecanoylphosphatidylglycerol + 0.00858713 Dianteisoheptadecanoylphosphatidylglycerol + 0.00180606 Stearoyllipoteichoic acid (n=24), linked, unsubstituted + 0.00180606 Isoheptadecanoyllipoteichoic acid (n=24), linked, unsubstituted + 0.00180606 Anteisoheptadecanoyllipoteichoic acid (n=24), linked, unsubstituted + 0.00180606 Stearoyllipoteichoic acid (n=24), linked, glucose substituted + 0.00180606 Isoheptadecanoyllipoteichoic acid (n=24), linked, glucose substituted + 0.00180606 Anteisoheptadecanoyllipoteichoic acid (n=24), linked, glucose substituted + 0.00180606 Stearoyllipoteichoic acid (n=24), linked, N-acetyl-D-glucosamine + 0.00180606 Isoheptadecanoyllipoteichoic acid (n=24), linked, N-acetyl-D-glucosamine + 0.00180606 Anteisoheptadecanoyllipoteichoic acid (n=24), linked, N-acetyl-D-glucosamine + 0.00180606 Stearoyllipoteichoic acid (n=24), linked, D-alanine substituted + 0.00180606 Isoheptadecanoyllipoteichoic acid (n=24), linked, D-alanine substituted + 0.00180606 Anteisoheptadecanoyllipoteichoic acid (n=24), linked, D-alanine substituted + 0.00858713 Stearoylcardiolipin (B. subtilis) + 0.00858713 Isoheptadecanoylcardiolipin (B. subtilis) + 0.00858713 Anteisoheptadecanoylcardiolipin (B. subtilis) + Protein biosynthesis + DNA replication + RNA transcription → 45.354 H2O + 41.257 ADP + 41.2491 Phosphate + 0.184897 PPi + 0.00793966 Dimethylbenzimidazole + 0.00793966 Cobinamide + Biomass + 0.00793966 apo-ACP + 0.00722423 Peptidoglycan polymer (n-1 subunits)  (cytosol)

19. Peptidoglycan subunit synthesis
   Undecaprenyl-diphospho-N-acetylmuramoyl--N-acetylglucosamine-L-ala-D-glu-meso-2-6-diaminopimeloyl-D-ala-D-ala + Peptidoglycan polymer (n-1 subunits) ⇌ Bactoprenyl diphosphate + Peptidoglycan polymer (n subunits)  (cytosol)
   Genes: 1946728_._3_._peg_._102 or 1946728_._3_._peg_._635

20. Teichoic acid (D-alanine substituted) export, EC 3.6.3.40
   Prenol-45n teichoic acid-alanine substituted + Peptidoglycan polymer (n-1 subunits) → H+ + Undecaprenylphosphate + glycerol teichoic acid (n=45), linked, D-ala substituted  (cytosol)

21. Teichoic acid (glucose substituted) export, EC 3.6.3.40
   Prenol-45n teichoic acid-glucose substituted + Peptidoglycan polymer (n-1 subunits) → H+ + Undecaprenylphosphate + glycerol teichoic acid (n=45), linked, glucose substituted  (cytosol)

22. Teichoic acid (unsubstituted) export, EC 3.6.3.40
   Prenol-45n teichoic acid + Peptidoglycan polymer (n-1 subunits) → H+ + Undecaprenylphosphate + glycerol teichoic acid (n=45), linked, unsubstituted  (cytosol)

23. anteisoheptadecanoyl-CDPdiacylglycerol-serine O-phosphatidyltransferase, EC 2.7.8.8
   L-Serine + CDP-1,2-dianteisoheptadecanoylglycerol → CMP + 2 H+ + Dianteisoheptadecanoylphosphatidylserine  (cytosol)

24. anteisoheptadecanoyl-phosphatidylserine decarboxylase, EC 4.1.1.65
   2 H+ + Dianteisoheptadecanoylphosphatidylserine → CO2 + Dianteisoheptadecanoylphosphatidylethanolamine  (cytosol)

25. anteisoheptadecanoyl-Diacylglycerol kinase, EC 2.7.1.107
   ADP + 1,2-dianteisoheptadecanoyl-sn-glycerol 3-phosphate → ATP + 1,2-Dianteisoheptadecanoyl-sn-glycerol  (cytosol)

26. anteisoheptadecanoyl-UDP-glucosyltransferase (monoglucosyl)
   UDP-glucose + 1,2-Dianteisoheptadecanoyl-sn-glycerol → UDP + Monoglucosyl-1,2 dianteisoheptadecanoylglycerol  (cytosol)

27. anteisoheptadecanoyl-UDP-glucosyltransferase (diglucosyl)
   UDP-glucose + Monoglucosyl-1,2 dianteisoheptadecanoylglycerol → UDP + Diglucosyl-1,2 dianteisoheptadecanoylglycerol  (cytosol)

28. anteisoheptadecanoyl-lipoteichoic acid synthesis (n=24), linked, unsubstituted, EC 2.7.8.12
   24 CDPglycerol + Diglucosyl-1,2 dianteisoheptadecanoylglycerol ⇌ 24 CMP + 24 H+ + Anteisoheptadecanoyllipoteichoic acid (n=24), linked, unsubstituted  (cytosol)
   Genes: 1946728_._3_._peg_._1104

29. anteisoheptadecanoyl-lipoteichoic acid synthesis (n=24), linked, glucose substituted, EC 2.4.1.52
   24 UDP-glucose + Anteisoheptadecanoyllipoteichoic acid (n=24), linked, unsubstituted ⇌ 24 UDP + Anteisoheptadecanoyllipoteichoic acid (n=24), linked, glucose substituted  (cytosol)
   Genes: 1946728_._3_._peg_._1108

30. anteisoheptadecanoyl-lipoteichoic acid synthesis (n=24), unlinked, D-alanine substituted
   24 ATP + 24 D-Alanine + Anteisoheptadecanoyllipoteichoic acid (n=24), linked, unsubstituted → 24 PPi + 24 AMP + 48 H+ + Anteisoheptadecanoyllipoteichoic acid (n=24), linked, D-alanine substituted  (cytosol)
   Genes: 1946728_._3_._peg_._773

31. anteisoheptadecanoyl-lipoteichoic acid synthesis (n=24), linked, N-acetylglucosamine substituted, EC 2.7.8.-
   24 UDP-N-acetylglucosamine + Anteisoheptadecanoyllipoteichoic acid (n=24), linked, unsubstituted → 24 UDP + Anteisoheptadecanoyllipoteichoic acid (n=24), linked, N-acetyl-D-glucosamine  (cytosol)

32. 12-methyl-tetra-decanoyl-ACP:[acyl-carrier-protein] transferase, EC 2.3.1.0
   CoA + 2 H+ + 12-methyl-tetra-decanoyl-ACP ⇌ fa4coa + ACP  (cytosol)
   Genes: 1946728_._3_._peg_._467

33. 12-methyl-tridecanoyl-ACP:[acyl-carrier-protein] transferase, EC 2.3.1.0
   CoA + 2 H+ + 12-methyl-tridecanoyl-ACP ⇌ fa1coa + ACP  (cytosol)
   Genes: 1946728_._3_._peg_._467

34. 15-methyl-hexa-decanoyl-ACP:[acyl-carrier-protein] transferase, EC 2.3.1.0
   CoA + 2 H+ + 15-methyl-hexa-decanoyl-ACP ⇌ fa11coa + ACP  (cytosol)
   Genes: 1946728_._3_._peg_._467

35. isoheptadecanoyl-glycerol-3-phosphate O-acyltransferase, EC 2.3.1.15
   Glycerol-3-phosphate + fa11coa → CoA + 1-isoheptadecanoyl-sn-glycerol 3-phosphate  (cytosol)

36. isoheptadecanoyl-1-acylglycerol-3-phosphate O-acyltransferase, EC 2.3.1.51
   fa11coa + 1-isoheptadecanoyl-sn-glycerol 3-phosphate → CoA + H+ + 1,2-diisoheptadecanoyl-sn-glycerol 3-phosphate  (cytosol)

37. isoheptadecanoyl-phosphatidate cytidylyltransferase, EC 2.7.7.41
   CTP + 1,2-diisoheptadecanoyl-sn-glycerol 3-phosphate ⇌ PPi + H+ + CDP-1,2-diisoheptadecanoylglycerol  (cytosol)
   Genes: 1946728_._3_._peg_._957

38. isoheptadecanoyl-CDPdiacylglycerol:sn-glycerol-3-phosphate 3-phosphatidyltransferase, EC 2.7.8.5
   Glycerol-3-phosphate + CDP-1,2-diisoheptadecanoylglycerol ⇌ CMP + Diisoheptadecanoylphosphatidylglycerophosphate  (cytosol)
   Genes: 1946728_._3_._peg_._46 or 1946728_._3_._peg_._9

39. isoheptadecanoyl-Phosphatidylglycerophosphate phosphohydrolase, EC 3.1.3.27
   H2O + Diisoheptadecanoylphosphatidylglycerophosphate → Phosphate + H+ + Diisoheptadecanoylphosphatidylglycerol  (cytosol)

40. isoheptadecanoyl-cardiolipin synthase
   2 Diisoheptadecanoylphosphatidylglycerol → Glycerol + Isoheptadecanoylcardiolipin (B. subtilis)  (cytosol)

41. isoheptadecanoyl-CDPdiacylglycerol-serine O-phosphatidyltransferase, EC 2.7.8.8
   L-Serine + CDP-1,2-diisoheptadecanoylglycerol → CMP + 2 H+ + Diisoheptadecanoylphosphatidylserine  (cytosol)

42. isoheptadecanoyl-phosphatidylserine decarboxylase, EC 4.1.1.65
   2 H+ + Diisoheptadecanoylphosphatidylserine → CO2 + Diisoheptadecanoylphosphatidylethanolamine  (cytosol)

43. isoheptadecanoyl-Diacylglycerol kinase, EC 2.7.1.107
   ADP + 1,2-diisoheptadecanoyl-sn-glycerol 3-phosphate → ATP + 1,2-Diisoheptadecanoyl-sn-glycerol  (cytosol)

44. isoheptadecanoyl-UDP-glucosyltransferase (monoglucosyl)
   UDP-glucose + 1,2-Diisoheptadecanoyl-sn-glycerol → UDP + Monoglucosyl-1,2 diisoheptadecanoylglycerol  (cytosol)

45. isoheptadecanoyl-UDP-glucosyltransferase (diglucosyl)
   UDP-glucose + Monoglucosyl-1,2 diisoheptadecanoylglycerol → UDP + Diglucosyl-1,2 diisoheptadecanoylglycerol  (cytosol)

46. isoheptadecanoyl-lipoteichoic acid synthesis (n=24), linked, unsubstituted, EC 2.7.8.12
   24 CDPglycerol + Diglucosyl-1,2 diisoheptadecanoylglycerol ⇌ 24 CMP + 24 H+ + Isoheptadecanoyllipoteichoic acid (n=24), linked, unsubstituted  (cytosol)
   Genes: 1946728_._3_._peg_._1104

47. isoheptadecanoyl-lipoteichoic acid synthesis (n=24), linked, glucose substituted, EC 2.4.1.52
   24 UDP-glucose + Isoheptadecanoyllipoteichoic acid (n=24), linked, unsubstituted ⇌ 24 UDP + Isoheptadecanoyllipoteichoic acid (n=24), linked, glucose substituted  (cytosol)
   Genes: 1946728_._3_._peg_._1108

48. isoheptadecanoyl-lipoteichoic acid synthesis (n=24), unlinked, D-alanine substituted
   24 ATP + 24 D-Alanine + Isoheptadecanoyllipoteichoic acid (n=24), linked, unsubstituted → 24 PPi + 24 AMP + 48 H+ + Isoheptadecanoyllipoteichoic acid (n=24), linked, D-alanine substituted  (cytosol)
   Genes: 1946728_._3_._peg_._773

49. isoheptadecanoyl-lipoteichoic acid synthesis (n=24), linked, N-acetylglucosamine substituted, EC 2.7.8.-
   24 UDP-N-acetylglucosamine + Isoheptadecanoyllipoteichoic acid (n=24), linked, unsubstituted → 24 UDP + Isoheptadecanoyllipoteichoic acid (n=24), linked, N-acetyl-D-glucosamine  (cytosol)

50. 14-methyl-pentadecanoyl-ACP:[acyl-carrier-protein] transferase, EC 2.3.1.0
   CoA + 2 H+ + 14-methyl-pentadecanoyl-ACP ⇌ fa6coa + ACP  (cytosol)
   Genes: 1946728_._3_._peg_._467

51. 3-methylbutanoyl-CoA:[acyl-carrier-protein] transferase, EC 2.3.1.0
   Isovaleryl-CoA + ACP ⇌ CoA + H+ + isovaleryl-ACP  (cytosol)
   Genes: 1946728_._3_._peg_._467

52. 3-methylbutanoyl-ACP:malonyl-[acyl-carrier-protein] C-acyltransferase (decarboxylating), EC 2.3.1.0
   Malonyl-acyl-carrierprotein- + isovaleryl-ACP → CO2 + ACP + 5-methyl-3-oxo-hexanoyl-ACP  (cytosol)
   Genes: 1946728_._3_._peg_._465 and 1946728_._3_._peg_._469

53. 5-methyl-3-oxo-hexanoyl-ACP:NADP+ oxidoreductase, EC 1.1.1.0
   NADPH + H+ + 5-methyl-3-oxo-hexanoyl-ACP → NADP + 5-methyl-3-hydroxy-hexanoyl-ACP  (cytosol)

54. 5-methyl-3-hydroxy-hexanoyl-ACP hydro-lyase, EC 4.2.1.0
   5-methyl-3-hydroxy-hexanoyl-ACP → H2O + 5-methyl-trans-hex-2-enoyl-ACP  (cytosol)

55. 5-methyl-trans-hex-2-enoyl-ACP:NAD+ oxidoreductase (A-specific), EC 1.3.1.0
   NADH + H+ + 5-methyl-trans-hex-2-enoyl-ACP → NAD + 5-methyl-hexanoyl-ACP  (cytosol)
   Genes: 1946728_._3_._peg_._475

56. 5-methyl-hexanoyl-ACP:malonyl-[acyl-carrier-protein] C-acyltransferase (decarboxylating), EC 2.3.1.0
   Malonyl-acyl-carrierprotein- + 5-methyl-hexanoyl-ACP → CO2 + ACP + 7-methyl-3-oxo-octanoyl-ACP  (cytosol)
   Genes: 1946728_._3_._peg_._465 and 1946728_._3_._peg_._469

57. 7-methyl-3-oxo-octanoyl-ACP:NADP+ oxidoreductase, EC 1.1.1.0
   NADPH + H+ + 7-methyl-3-oxo-octanoyl-ACP → NADP + 7-methyl-3-hydroxy-octanoyl-ACP  (cytosol)

58. 7-methyl-3-hydroxy-octanoyl-ACP hydro-lyase, EC 4.2.1.0
   7-methyl-3-hydroxy-octanoyl-ACP → H2O + 7-methyl-trans-oct-2-enoyl-ACP  (cytosol)

59. 7-methyl-trans-oct-2-enoyl-ACP:NAD+ oxidoreductase (A-specific), EC 1.3.1.0
   NADH + H+ + 7-methyl-trans-oct-2-enoyl-ACP → NAD + 7-methyl-octanoyl-ACP  (cytosol)
   Genes: 1946728_._3_._peg_._475

60. 7-methyl-octanoyl-ACP:malonyl-[acyl-carrier-protein] C-acyltransferase (decarboxylating), EC 2.3.1.0
   Malonyl-acyl-carrierprotein- + 7-methyl-octanoyl-ACP → CO2 + ACP + 9-methyl-3-oxo-decanoyl-ACP  (cytosol)
   Genes: 1946728_._3_._peg_._465 and 1946728_._3_._peg_._469

61. 9-methyl-3-oxo-decanoyl-ACP:NADP+ oxidoreductase, EC 1.1.1.0
   NADPH + H+ + 9-methyl-3-oxo-decanoyl-ACP → NADP + 9-methyl-3-hydroxy-decanoyl-ACP  (cytosol)

62. 9-methyl-3-hydroxy-decanoyl-ACP hydro-lyase, EC 4.2.1.0
   9-methyl-3-hydroxy-decanoyl-ACP → H2O + 9-methyl-trans-dec-2-enoyl-ACP  (cytosol)

63. 9-methyl-trans-dec-2-enoyl-ACP:NAD+ oxidoreductase (A-specific), EC 1.3.1.0
   NADH + H+ + 9-methyl-trans-dec-2-enoyl-ACP → NAD + 9-methyl-decanoyl-ACP  (cytosol)
   Genes: 1946728_._3_._peg_._475

64. 9-methyl-decanoyl-ACP:malonyl-[acyl-carrier-protein] C-acyltransferase (decarboxylating), EC 2.3.1.0
   Malonyl-acyl-carrierprotein- + 9-methyl-decanoyl-ACP → CO2 + ACP + 11-methyl-3-oxo-dodecanoyl-ACP  (cytosol)
   Genes: 1946728_._3_._peg_._465 and 1946728_._3_._peg_._469

65. 11-methyl-3-oxo-dodecanoyl-ACP:NADP+ oxidoreductase, EC 1.1.1.0
   NADPH + H+ + 11-methyl-3-oxo-dodecanoyl-ACP → NADP + 11-methyl-3-hydroxy-dodecanoyl-ACP  (cytosol)

66. 11-methyl-3-hydroxy-dodecanoyl-ACP hydro-lyase, EC 4.2.1.0
   11-methyl-3-hydroxy-dodecanoyl-ACP → H2O + 11-methyl-trans-dodec-2-enoyl-ACP  (cytosol)

67. 11-methyl-trans-dodec-2-enoyl-ACP:NAD+ oxidoreductase (A-specific), EC 1.3.1.0
   NADH + H+ + 11-methyl-trans-dodec-2-enoyl-ACP → NAD + 11-methyl-dodecanoyl-ACP  (cytosol)
   Genes: 1946728_._3_._peg_._475

68. 11-methyl-dodecanoyl-ACP:malonyl-[acyl-carrier-protein] C-acyltransferase (decarboxylating), EC 2.3.1.0
   Malonyl-acyl-carrierprotein- + 11-methyl-dodecanoyl-ACP → CO2 + ACP + 13-methyl-3-oxo-tetra-decanoyl-ACP  (cytosol)
   Genes: 1946728_._3_._peg_._465 and 1946728_._3_._peg_._469

69. 13-methyl-3-oxo-tetra-decanoyl-ACP:NADP+ oxidoreductase, EC 1.1.1.0
   NADPH + H+ + 13-methyl-3-oxo-tetra-decanoyl-ACP → NADP + 13-methyl-3-hydroxy-tetra-decanoyl-ACP  (cytosol)

70. 13-methyl-3-hydroxy-tetra-decanoyl-ACP hydro-lyase, EC 4.2.1.0
   13-methyl-3-hydroxy-tetra-decanoyl-ACP → H2O + 13-methyl-trans-tetra-dec-2-enoyl-ACP  (cytosol)

71. 13-methyl-trans-tetra-dec-2-enoyl-ACP:NAD+ oxidoreductase (A-specific), EC 1.3.1.0
   NADH + H+ + 13-methyl-trans-tetra-dec-2-enoyl-ACP → NAD + 13-methyl-tetra-decanoyl-ACP  (cytosol)
   Genes: 1946728_._3_._peg_._475

72. 13-methyl-tetra-decanoyl-ACP:malonyl-[acyl-carrier-protein] C-acyltransferase (decarboxylating), EC 2.3.1.0
   Malonyl-acyl-carrierprotein- + 13-methyl-tetra-decanoyl-ACP → CO2 + ACP + 15-methyl-3-oxo-hexa-decanoyl-ACP  (cytosol)
   Genes: 1946728_._3_._peg_._465 and 1946728_._3_._peg_._469

73. 15-methyl-3-oxo-hexa-decanoyl-ACP:NADP+ oxidoreductase, EC 1.1.1.0
   NADPH + H+ + 15-methyl-3-oxo-hexa-decanoyl-ACP → NADP + 15-methyl-3-hydroxy-hexa-decanoyl-ACP  (cytosol)

74. 15-methyl-3-hydroxy-hexa-decanoyl-ACP hydro-lyase, EC 4.2.1.0
   15-methyl-3-hydroxy-hexa-decanoyl-ACP → H2O + 15-methyl-trans-hexa-dec-2-enoyl-ACP  (cytosol)

75. 15-methyl-trans-hexa-dec-2-enoyl-ACP:NAD+ oxidoreductase (A-specific), EC 1.3.1.0
   NADH + H+ + 15-methyl-trans-hexa-dec-2-enoyl-ACP → NAD + 15-methyl-hexa-decanoyl-ACP  (cytosol)
   Genes: 1946728_._3_._peg_._475

76. 4-methyl-3-oxo-hexanoyl-ACP:NADP+ oxidoreductase, EC 1.1.1.0
   NADPH + H+ + 4-methyl-3-oxo-hexanoyl-ACP → NADP + 4-methyl-3-hydroxy-hexanoyl-ACP  (cytosol)

77. 4-methyl-3-hydroxy-hexanoyl-ACP hydro-lyase, EC 4.2.1.0
   4-methyl-3-hydroxy-hexanoyl-ACP → H2O + 4-methyl-trans-hex-2-enoyl-ACP  (cytosol)

78. 4-methyl-trans-hex-2-enoyl-ACP:NAD+ oxidoreductase (A-specific), EC 1.3.1.0
   NADH + H+ + 4-methyl-trans-hex-2-enoyl-ACP → NAD + 4-methyl-hexanoyl-ACP  (cytosol)
   Genes: 1946728_._3_._peg_._475

79. 4-methyl-hexanoyl-ACP:malonyl-[acyl-carrier-protein] C-acyltransferase (decarboxylating), EC 2.3.1.0
   Malonyl-acyl-carrierprotein- + 4-methyl-hexanoyl-ACP → CO2 + ACP + 6-methyl-3-oxo-octanoyl-ACP  (cytosol)
   Genes: 1946728_._3_._peg_._465 and 1946728_._3_._peg_._469

80. 6-methyl-3-oxo-octanoyl-ACP:NADP+ oxidoreductase, EC 1.1.1.0
   NADPH + H+ + 6-methyl-3-oxo-octanoyl-ACP → NADP + 6-methyl-3-hydroxy-octanoyl-ACP  (cytosol)

81. 6-methyl-3-hydroxy-octanoyl-ACP hydro-lyase, EC 4.2.1.0
   6-methyl-3-hydroxy-octanoyl-ACP → H2O + 6-methyl-trans-oct-2-enoyl-ACP  (cytosol)

82. 6-methyl-trans-oct-2-enoyl-ACP:NAD+ oxidoreductase (A-specific), EC 1.3.1.0
   NADH + H+ + 6-methyl-trans-oct-2-enoyl-ACP → NAD + 6-methyl-octanoyl-ACP  (cytosol)
   Genes: 1946728_._3_._peg_._475

83. 6-methyl-octanoyl-ACP:malonyl-[acyl-carrier-protein] C-acyltransferase (decarboxylating), EC 2.3.1.0
   Malonyl-acyl-carrierprotein- + 6-methyl-octanoyl-ACP → CO2 + ACP + 8-methyl-3-oxo-decanoyl-ACP  (cytosol)
   Genes: 1946728_._3_._peg_._465 and 1946728_._3_._peg_._469

84. 8-methyl-3-oxo-decanoyl-ACP:NADP+ oxidoreductase, EC 1.1.1.0
   NADPH + H+ + 8-methyl-3-oxo-decanoyl-ACP → NADP + 8-methyl-3-hydroxy-decanoyl-ACP  (cytosol)

85. 8-methyl-3-hydroxy-decanoyl-ACP hydro-lyase, EC 4.2.1.0
   8-methyl-3-hydroxy-decanoyl-ACP → H2O + 8-methyl-trans-dec-2-enoyl-ACP  (cytosol)

86. 8-methyl-trans-dec-2-enoyl-ACP:NAD+ oxidoreductase (A-specific), EC 1.3.1.0
   NADH + H+ + 8-methyl-trans-dec-2-enoyl-ACP → NAD + 8-methyl-decanoyl-ACP  (cytosol)
   Genes: 1946728_._3_._peg_._475

87. 8-methyl-decanoyl-ACP:malonyl-[acyl-carrier-protein] C-acyltransferase (decarboxylating), EC 2.3.1.0
   Malonyl-acyl-carrierprotein- + 8-methyl-decanoyl-ACP → CO2 + ACP + 10-methyl-3-oxo-dodecanoyl-ACP  (cytosol)
   Genes: 1946728_._3_._peg_._465 and 1946728_._3_._peg_._469

88. 10-methyl-3-oxo-dodecanoyl-ACP:NADP+ oxidoreductase, EC 1.1.1.0
   NADPH + H+ + 10-methyl-3-oxo-dodecanoyl-ACP → NADP + 10-methyl-3-hydroxy-dodecanoyl-ACP  (cytosol)

89. 10-methyl-3-hydroxy-dodecanoyl-ACP hydro-lyase, EC 4.2.1.0
   10-methyl-3-hydroxy-dodecanoyl-ACP → H2O + 10-methyl-trans-dodec-2-enoyl-ACP  (cytosol)

90. 10-methyl-trans-dodec-2-enoyl-ACP:NAD+ oxidoreductase (A-specific), EC 1.3.1.0
   NADH + H+ + 10-methyl-trans-dodec-2-enoyl-ACP → NAD + 10-methyl-dodecanoyl-ACP  (cytosol)
   Genes: 1946728_._3_._peg_._475

91. 10-methyl-dodecanoyl-ACP:malonyl-[acyl-carrier-protein] C-acyltransferase (decarboxylating), EC 2.3.1.0
   Malonyl-acyl-carrierprotein- + 10-methyl-dodecanoyl-ACP → CO2 + ACP + 12-methyl-3-oxo-tetra-decanoyl-ACP  (cytosol)
   Genes: 1946728_._3_._peg_._465 and 1946728_._3_._peg_._469

92. 12-methyl-3-oxo-tetra-decanoyl-ACP:NADP+ oxidoreductase, EC 1.1.1.0
   NADPH + H+ + 12-methyl-3-oxo-tetra-decanoyl-ACP → NADP + 12-methyl-3-hydroxy-tetra-decanoyl-ACP  (cytosol)

93. 12-methyl-3-hydroxy-tetra-decanoyl-ACP hydro-lyase, EC 4.2.1.0
   12-methyl-3-hydroxy-tetra-decanoyl-ACP → H2O + 12-methyl-trans-tetra-dec-2-enoyl-ACP  (cytosol)

94. 12-methyl-trans-tetra-dec-2-enoyl-ACP:NAD+ oxidoreductase (A-specific), EC 1.3.1.0
   NADH + H+ + 12-methyl-trans-tetra-dec-2-enoyl-ACP → NAD + 12-methyl-tetra-decanoyl-ACP  (cytosol)
   Genes: 1946728_._3_._peg_._475

95. 12-methyl-tetra-decanoyl-ACP:malonyl-[acyl-carrier-protein] C-acyltransferase (decarboxylating), EC 2.3.1.0
   Malonyl-acyl-carrierprotein- + 12-methyl-tetra-decanoyl-ACP → CO2 + ACP + 14-methyl-3-oxo-hexa-decanoyl-ACP  (cytosol)
   Genes: 1946728_._3_._peg_._465 and 1946728_._3_._peg_._469

96. 14-methyl-3-oxo-hexa-decanoyl-ACP:NADP+ oxidoreductase, EC 1.1.1.0
   NADPH + H+ + 14-methyl-3-oxo-hexa-decanoyl-ACP → NADP + 14-methyl-3-hydroxy-hexa-decanoyl-ACP  (cytosol)

97. 14-methyl-3-hydroxy-hexa-decanoyl-ACP hydro-lyase, EC 4.2.1.0
   14-methyl-3-hydroxy-hexa-decanoyl-ACP → H2O + 14-methyl-trans-hexa-dec-2-enoyl-ACP  (cytosol)

98. 14-methyl-trans-hexa-dec-2-enoyl-ACP:NAD+ oxidoreductase (A-specific), EC 1.3.1.0
   NADH + H+ + 14-methyl-trans-hexa-dec-2-enoyl-ACP → NAD + 14-methyl-hexa-decanoyl-ACP  (cytosol)
   Genes: 1946728_._3_._peg_._475

99. DNA replication
   → DNA replication  (cytosol)
   Genes: (1946728_._3_._peg_._328 or 1946728_._3_._peg_._514) and (1946728_._3_._peg_._655 or 1946728_._3_._peg_._677) and 1946728_._3_._peg_._1069 and 1946728_._3_._peg_._1074 and 1946728_._3_._peg_._1099 and 1946728_._3_._peg_._308 and 1946728_._3_._peg_._334 and 1946728_._3_._peg_._335 and 1946728_._3_._peg_._339 and 1946728_._3_._peg_._341 and 1946728_._3_._peg_._342 and 1946728_._3_._peg_._345 and 1946728_._3_._peg_._346 and 1946728_._3_._peg_._654 and 1946728_._3_._peg_._67 and 1946728_._3_._peg_._79 and 1946728_._3_._peg_._84 and 1946728_._3_._peg_._85

100. aminopeptidase, EC 3.4.13.18
   H2O + gly-asp-L ⇌ Glycine + L-Aspartate  (cytosol)
   Genes: 1946728_._3_._peg_._38 or 1946728_._3_._peg_._368

101. Gly-Phe aminopeptidase, EC 3.4.11.2
   H2O + Gly-Phe ⇌ Glycine + L-Phenylalanine  (cytosol)
   Genes: 1946728_._3_._peg_._38 or 1946728_._3_._peg_._368

102. aminopeptidase, EC 3.4.13.18
   H2O + L-alanylglycine ⇌ Glycine + L-Alanine  (cytosol)
   Genes: 1946728_._3_._peg_._38 or 1946728_._3_._peg_._368

103. Gly-Try aminopeptidase, EC 3.4.11.2
   H2O + Gly-Tyr ⇌ Glycine + L-Tyrosine  (cytosol)
   Genes: 1946728_._3_._peg_._38 or 1946728_._3_._peg_._368

104. aminopeptidase, EC 3.4.13.18
   H2O + Gly-Gln ⇌ Glycine + L-Glutamine  (cytosol)
   Genes: 1946728_._3_._peg_._38 or 1946728_._3_._peg_._368

105. Gly-Cys aminopeptidase, EC 3.4.11.2
   H2O + Gly-Cys ⇌ Glycine + L-Cysteine  (cytosol)
   Genes: 1946728_._3_._peg_._38 or 1946728_._3_._peg_._368

106. methionyl aminopeptidase
   H2O + gly-glu-L ⇌ L-Glutamate + Glycine  (cytosol)
   Genes: 1946728_._3_._peg_._38 or 1946728_._3_._peg_._368

107. 10-Formyltetrahydrofolate:L-glutamate ligase (ADP-forming), EC 6.3.2.12, 6.3.2.17
   ATP + L-Glutamate + 10-Formyltetrahydrofolate → ADP + Phosphate + H+ + 10-Formyl-THF-L-glutamate  (cytosol)
   Genes: 1946728_._3_._peg_._263 and 1946728_._3_._peg_._263

108. methionyl aminopeptidase
   H2O + ala-L-glu-L ⇌ L-Glutamate + L-Alanine  (cytosol)
   Genes: 1946728_._3_._peg_._38 or 1946728_._3_._peg_._368

109. ATP:L-glutamate 1-phosphotransferase, EC 2.7.2.13
   ATP + L-Glutamate + H+ ⇌ ADP + L-Glutamyl 1-phosphate  (cytosol)
   Genes: 1946728_._3_._peg_._425

110. methionyl aminopeptidase
   H2O + ala-L-Thr-L ⇌ L-Alanine + L-Threonine  (cytosol)
   Genes: 1946728_._3_._peg_._38 or 1946728_._3_._peg_._368

111. aminopeptidase, EC 3.4.13.18
   H2O + Ala-Gln ⇌ L-Alanine + L-Glutamine  (cytosol)
   Genes: 1946728_._3_._peg_._38 or 1946728_._3_._peg_._368

112. aminopeptidase, EC 3.4.13.18
   H2O + ala-L-asp-L ⇌ L-Alanine + L-Aspartate  (cytosol)
   Genes: 1946728_._3_._peg_._38 or 1946728_._3_._peg_._368

113. aminopeptidase, EC 3.4.13.18
   H2O + Ala-His ⇌ L-Alanine + L-Histidine  (cytosol)
   Genes: 1946728_._3_._peg_._38 or 1946728_._3_._peg_._368

114. methionyl aminopeptidase
   H2O + H+ + met-L-ala-L ⇌ L-Alanine + L-Methionine  (cytosol)
   Genes: 1946728_._3_._peg_._38 or 1946728_._3_._peg_._368

115. aminopeptidase, EC 3.4.13.18
   H2O + Gly-Met ⇌ Glycine + L-Methionine  (cytosol)
   Genes: 1946728_._3_._peg_._38 or 1946728_._3_._peg_._368

116. Gly-Leu aminopeptidase, EC 3.4.11.2
   H2O + Gly-Leu ⇌ Glycine + L-Leucine  (cytosol)
   Genes: 1946728_._3_._peg_._38 or 1946728_._3_._peg_._368

117. Glycodeoxycholate amidohydrolase, EC 3.5.1.24
   H2O + Glycodeoxycholate ⇌ Glycine + Deoxycholate  (cytosol)
   Genes: 1946728_._3_._peg_._1100

118. methionyl aminopeptidase
   H2O + gly-asn-L ⇌ Glycine + L-Asparagine  (cytosol)
   Genes: 1946728_._3_._peg_._38 or 1946728_._3_._peg_._368